One subsystem of Path2Models BMID000000141925, a genome-scale metabolic model of Caulobacter segnis (strain ATCC 21756 / DSM 7131 / JCM 7823 / NBRC 15250 / LMG 17158 / TK0059): 1 reaction and 1 gene.
The model assigns no subsystems; reactions are grouped by the KEGG pathway of their KEGG reaction, so a group may be only a fragment of its pathway. Arrows are two-way because the pipeline did not curate directions.

1. sedoheptulose-7-phosphate:D-glyceraldehyde-3-phosphate glycolaldehydetransferase, EC 2.2.1.-, 2.2.1.1
   sedoheptulose 7-phosphate(2-) + 1-deoxy-1-imino-D-erythrose 4-phosphate <-> 3-amino-3-deoxy-D-fructose 6-phosphate + D-ribose 5-phosphate  (intracellular)
   Genes: Cseg_4106

Subsystem: Biosynthesis of ansamycins